One subsystem of Lachnobacterium_bovis_C6A12_[LacbovC6A12_FD]-draft (thh32/MiMiC2), a genome-scale metabolic model of Lachnobacterium bovis C6A12: 41 reactions and 2 genes.

1. (S)-3-Hydroxybutanoyl-CoA:NAD+ oxidoreductase, EC 1.1.1.35
   NAD + (S)-3-Hydroxybutyryl-CoA ⇌ H+ + NADH + Acetoacetyl-CoA  (cytosol)
   Genes: scaffold00008_20719_19877

2. 3-Hydroxypropionyl-CoA hydro-lyase, EC 4.2.1.17
   3-Hydroxypropanoyl-CoA ⇌ H2O + Acrylyl-CoA  (cytosol)
   Genes: scaffold00008_20719_19877 and scaffold00012_92589_93359

3. 3-Hydroxyisopentyl-CoA hydro-lyase, EC 4.2.1.17
   3-Hydroxyisovaleryl-CoA ⇌ H2O + H+ + Dimethylacryloyl-CoA  (cytosol)
   Genes: scaffold00008_20719_19877 and scaffold00012_92589_93359

4. (S)-3-Hydroxydodecanoyl-CoA hydro-lyase, EC 4.2.1.17
   (S)-3-Hydroxydodecanoyl-CoA ⇌ H2O + (2E)-Dodecenoyl-CoA  (cytosol)
   Genes: scaffold00008_20719_19877 and scaffold00012_92589_93359

5. (2S,3S)-3-Hydroxy-2-methylbutanoyl-CoA hydro-liase, EC 4.2.1.17
   2-methyl-3-hydroxy-butyryl-CoA ⇌ H2O + Tiglyl-CoA  (cytosol)
   Genes: scaffold00008_20719_19877 and scaffold00012_92589_93359

6. Enoyl-CoA-hydratase-1, EC 4.2.1.17
   H2O + H+ + Tiglyl-CoA ⇌ 3-Hydroxy-2-methyl-butyryl-CoA  (cytosol)
   Genes: scaffold00008_20719_19877 and scaffold00012_92589_93359

7. (S)-3-Hydroxyisobutyryl-CoA hydro-lyase, EC 4.2.1.17
   H2O + Methacrylyl-CoA ⇌ (S)-3-Hydroxyisobutyryl-CoA  (cytosol)
   Genes: scaffold00008_20719_19877 and scaffold00012_92589_93359

8. (S)-3-Hydroxyhexadecanoyl-CoA:NAD+ oxidoreductase, EC 1.1.1.35
   NAD + (S)-3-Hydroxyhexadecanoyl-CoA ⇌ H+ + NADH + 3-Oxopalmitoyl-CoA  (cytosol)
   Genes: scaffold00008_20719_19877

9. (S)-3-Hydroxyhexadecanoyl-CoA hydro-lyase, EC 4.2.1.17
   (S)-3-Hydroxyhexadecanoyl-CoA ⇌ H2O + (2E)-Hexadecenoyl-CoA  (cytosol)
   Genes: scaffold00008_20719_19877 and scaffold00012_92589_93359

10. (S)-3-Hydroxydodecanoyl-CoA:NAD+ oxidoreductase, EC 1.1.1.35
   NAD + (S)-3-Hydroxydodecanoyl-CoA ⇌ H+ + NADH + 3-Oxododecanoyl-CoA  (cytosol)
   Genes: scaffold00008_20719_19877

11. (S)-Hydroxydecanoyl-CoA:NAD+ oxidoreductase, EC 1.1.1.35
   NAD + (S)-Hydroxydecanoyl-CoA ⇌ H+ + NADH + 3-Oxodecanoyl-CoA  (cytosol)
   Genes: scaffold00008_20719_19877

12. (S)-Hydroxydecanoyl-CoA hydro-lyase, EC 4.2.1.17
   (S)-Hydroxydecanoyl-CoA ⇌ H2O + (2E)-Decenoyl-CoA  (cytosol)
   Genes: scaffold00008_20719_19877 and scaffold00012_92589_93359

13. (S)-Hydroxyoctanoyl-CoA:NAD+ oxidoreductase, EC 1.1.1.35
   NAD + (S)-Hydroxyoctanoyl-CoA ⇌ H+ + NADH + 3-Oxooctanoyl-CoA  (cytosol)
   Genes: scaffold00008_20719_19877

14. (S)-Hydroxyoctanoyl-CoA hydro-lyase, EC 4.2.1.17
   (S)-Hydroxyoctanoyl-CoA ⇌ H2O + (2E)-Octenoyl-CoA  (cytosol)
   Genes: scaffold00008_20719_19877 and scaffold00012_92589_93359

15. (S)-Hydroxyhexanoyl-CoA:NAD+ oxidoreductase, EC 1.1.1.35
   NAD + (S)-Hydroxyhexanoyl-CoA ⇌ H+ + NADH + 3-Oxohexanoyl-CoA  (cytosol)
   Genes: scaffold00008_20719_19877

16. (S)-Hydroxyhexanoyl-CoA hydro-lyase, EC 4.2.1.17
   (S)-Hydroxyhexanoyl-CoA ⇌ H2O + (2E)-Hexenoyl-CoA  (cytosol)
   Genes: scaffold00008_20719_19877 and scaffold00012_92589_93359

17. 3alpha,7alpha,24-trihydroxy-5beta-cholestanoyl-CoA:NAD+ oxidoreductase, EC 1.1.1.35
   NAD + 3alpha,7alpha,24-Trihydroxy-5beta-cholestanoyl-CoA ⇌ H+ + NADH + 3alpha,7alpha-Dihydroxy-5beta-24-oxocholestanoyl-CoA  (cytosol)
   Genes: scaffold00008_20719_19877

18. 3alpha,7alpha,12alpha,24-tetrahydroxy-5beta-cholestanoyl-CoA:NAD+ oxidoreductase, EC 1.1.1.35
   NAD + 3alpha,7alpha,12alpha,24-Tetrahydroxy-5beta-cholestanoyl-CoA ⇌ H+ + NADH + 3alpha,7alpha,12alpha-Trihydroxy-5beta-24-oxocholestanoyl-CoA  (cytosol)
   Genes: scaffold00008_20719_19877

19. 3alpha,7alpha,12alpha,24-tetrahydroxy-5beta-cholestanoyl-CoA:NAD+ oxidoreductase, EC 1.1.1.35
   NAD + (24R,25R)-3alpha,7alpha,12alpha,24-Tetrahydroxy-5beta-cholestan-26- oyl-CoA ⇌ H+ + NADH + 3alpha,7alpha,12alpha-Trihydroxy-5beta-24-oxocholestanoyl-CoA  (cytosol)
   Genes: scaffold00008_20719_19877

20. (3S)-3-Hydroxyacyl-CoA:NAD+ oxidoreductase, EC 1.1.1.35
   NAD + (Hydroxymethylphenyl)succinyl-CoA ⇌ H+ + NADH + Benzoylsuccinyl-CoA  (cytosol)
   Genes: scaffold00008_20719_19877

21. cis-2-Methyl-5-isopropylhexa-2,5-dienoyl-CoA hydro-lyase, EC 4.2.1.17
   H2O + cis-2-Methyl-5-isopropylhexa-2,5-dienoyl-CoA ⇌ 3-Hydroxy-2,6-dimethyl-5-methylene-heptanoyl-CoA  (cytosol)
   Genes: scaffold00008_20719_19877 and scaffold00012_92589_93359

22. trans-2-Methyl-5-isopropylhexa-2,5-dienoyl-CoA hydro-lyase, EC 4.2.1.17
   H2O + trans-2-Methyl-5-isopropylhexa-2,5-dienoyl-CoA ⇌ 3-Hydroxy-2,6-dimethyl-5-methylene-heptanoyl-CoA  (cytosol)
   Genes: scaffold00008_20719_19877 and scaffold00012_92589_93359

23. (S)-3-hydroxyacyl-CoA:NAD+ oxidoreductase, EC 1.1.1.157
   H+ + NADH + 3-Oxoadipyl-CoA → NAD + (3S)-3-Hydroxyadipyl-CoA  (cytosol)
   Genes: scaffold00008_20719_19877

24. (3S)-3-hydroxyacyl-CoA hydro-lyase, EC 4.2.1.17
   H2O + 5-Carboxy-2-pentenoyl-CoA ⇌ H+ + (3S)-3-Hydroxyadipyl-CoA  (cytosol)
   Genes: scaffold00008_20719_19877 and scaffold00012_92589_93359

25. (3S)-3-Hydroxyacyl-CoA:NAD+ oxidoreductase, EC 1.1.1.35
   NAD + (S)-3-Hydroxyacyl-CoA ⇌ H+ + NADH + 3-Oxoacyl-CoA  (cytosol)
   Genes: scaffold00008_20719_19877

26. (3S)-3-Hydroxyacyl-CoA hydro-lyase, EC 4.2.1.17
   (S)-3-Hydroxyacyl-CoA ⇌ H2O + trans-2-Enoyl-CoA  (cytosol)
   Genes: scaffold00008_20719_19877 and scaffold00012_92589_93359

27. (3R)-3-Hydroxyacyl-CoA hydro-lyase, EC 4.2.1.17
   (R)-3-Hydroxyacyl-CoA ⇌ H2O + cis-2,3-Dehydroacyl-CoA  (cytosol)
   Genes: scaffold00008_20719_19877 and scaffold00012_92589_93359

28. (S)-3-Hydroxytetradecanoyl-CoA:NAD+ oxidoreductase, EC 1.1.1.35
   H+ + NADH + 3-Oxotetradecanoyl-CoA → NAD + (S)-3-Hydroxytetradecanoyl-CoA  (cytosol)
   Genes: scaffold00008_20719_19877

29. (S)-3-Hydroxytetradecanoyl-CoA hydro-lyase, EC 4.2.1.17
   (S)-3-Hydroxytetradecanoyl-CoA ⇌ H2O + (2E)-Tetradecenoyl-CoA  (cytosol)
   Genes: scaffold00008_20719_19877 and scaffold00012_92589_93359

30. rxn07679, EC 4.2.1.17
   3-Hydroxy-OPC8-CoA ⇌ H2O + trans-2-Enoyl-OPC8-CoA  (cytosol)
   Genes: scaffold00008_20719_19877 and scaffold00012_92589_93359

31. rxn07680, EC 1.1.1.35
   NAD + 3-Hydroxy-OPC8-CoA ⇌ H+ + NADH + 3-Oxo-OPC8-CoA  (cytosol)
   Genes: scaffold00008_20719_19877

32. rxn07683, EC 4.2.1.17
   3-Hydroxy-OPC6-CoA ⇌ H2O + trans-2-Enoyl-OPC6-CoA  (cytosol)
   Genes: scaffold00008_20719_19877 and scaffold00012_92589_93359

33. rxn07684, EC 1.1.1.35
   NAD + 3-Hydroxy-OPC6-CoA ⇌ H+ + NADH + 3-Oxo-OPC6-CoA  (cytosol)
   Genes: scaffold00008_20719_19877

34. rxn07687, EC 4.2.1.17
   3-Hydroxy-OPC4-CoA ⇌ H2O + trans-2-Enoyl-OPC4-CoA  (cytosol)
   Genes: scaffold00008_20719_19877 and scaffold00012_92589_93359

35. rxn07688, EC 1.1.1.35
   NAD + 3-Hydroxy-OPC4-CoA ⇌ H+ + NADH + 3-Oxo-OPC4-CoA  (cytosol)
   Genes: scaffold00008_20719_19877

36. 3-hydroxy-5-methylhex-4-enoyl-CoA hydro-lyase, EC 4.2.1.17
   H2O + (2E)-5-Methylhexa-2,4-dienoyl-CoA ⇌ 3-Hydroxy-5-methylhex-4-enoyl-CoA  (cytosol)
   Genes: scaffold00008_20719_19877 and scaffold00012_92589_93359

37. 3-hydroxy-5-methylhex-4-enoyl-CoA:NAD+ oxidoreductase, EC 1.1.1.35
   NAD + 3-Hydroxy-5-methylhex-4-enoyl-CoA ⇌ H+ + NADH + 5-Methyl-3-oxo-4-hexenoyl-CoA  (cytosol)
   Genes: scaffold00008_20719_19877

38. 3-hydroxyacyl-CoA dehydratase (3-hydroxyoctadecanoyl-CoA), EC 4.2.1.17
   (S)-3-Hydroxyoctadecanoyl-CoA ⇌ H2O + (2E)-Octadecenoyl-CoA  (cytosol)
   Genes: scaffold00008_20719_19877 and scaffold00012_92589_93359

39. 3-hydroxyacyl-CoA dehydrogenase (3-oxooctadecanoyl-CoA), EC 1.1.1.35
   NAD + (S)-3-Hydroxyoctadecanoyl-CoA → H+ + NADH + 3-Oxostearoyl-CoA  (cytosol)
   Genes: scaffold00008_20719_19877

40. Enoyl-CoA hydratase, EC 4.2.1.17
   H2O + H+ + Methacrylyl-CoA ⇌ 3-Hydroxyisobutyryl-CoA  (cytosol)
   Genes: scaffold00008_20719_19877 and scaffold00012_92589_93359

41. 3-Hydroxy-2-methylpropanoate:NAD+ oxidoreductase, EC 1.1.1.35
   NAD + (2R)-3-hydroxy-2-methylpropanoate ⇌ H+ + NADH + (2S)-2-methyl-3-oxopropanoate  (cytosol)
   Genes: scaffold00008_20719_19877

Genes: scaffold00008_20719_19877, scaffold00012_92589_93359

Subsystem: phenylacetate degradation I (aerobic)